Pentose and glucuronate interconversions in Gardnerella vaginalis
Subsystem of 2702.92 (emmamglass/Gardnerella_Pangenome), a genome-scale metabolic model of Gardnerella vaginalis. It holds 7 reactions and 7 genes.
The model file names no subsystems; reactions are grouped by the subsystem or pathway that their identifiers have in BiGG, VMH, KEGG or MetaCyc, so a group may be only a fragment of its pathway.
Identifiers like gvh:HMPREF9231_0746 are KEGG genes, often of other species, which seem to stand in for this genome's matching genes.

reaction | equation | compartment | EC | gene rule | PMID
rxn38117_c: GALU | UTP + Glucose-1-phosphate ⇌ PPi + UDP-glucose | cytosol | 2.7.7.9 | gvh:HMPREF9231_0746 | -
rxn32122_c: Xylulokinase | D-Lyxulose + ATP ⇌ D-Xylulose5-phosphate + ADP + H+ | cytosol | 2.7.1.17 | gvg:HMPREF0421_21244 | -
rxn04082_c: L-ribulose-5-phosphate 4-epimerase | L-ribulose-5-phosphate ⇌ D-Xylulose5-phosphate | cytosol | 5.1.3.4 | gvh:HMPREF9231_1182 | -
rxn01306_c: 2-Dehydro-3-Deoxy-D-Pentonate Glycolaldehyde-Lyase (Pyruvate-Forming) | 2-Dehydro-3-deoxy-D-xylonate ⇌ Glycolaldehyde + Pyruvate | cytosol | 4.1.2.28 | est:DN752_12410 or gvh:HMPREF9231_0874 | -
rxn15219_c: ATP:D-ribulose 5-phosphotransferase | alpha-D-Ribulose + ATP ⇌ ADP + H+ + D-Ribulose5-phosphate | cytosol | 2.7.1.16 | lpl:lp_3556 | -
rxn15245_c: L-Arabinose aldose-ketose-isomerase | alpha-L-Arabinose ⇌ L-Ribulose | cytosol | 5.3.1.4 | gvh:HMPREF9231_1181 | -
rxn01763_c: ATP:L-ribulose 5-phosphotransferase | L-Ribulose + ATP ⇌ L-ribulose-5-phosphate + ADP + H+ | cytosol | 2.7.1.16 | lpl:lp_3556 | -